Two-component system - Actinomyces sp. oral taxon 414
KEGG pathway acq02020
Organism: Actinomyces sp. oral taxon 414 (Prokaryotes > Bacteria > Actinomycetota > Actinomyces)
Derived from the reference map by orthology, which does not show that the pathway is active here.
Class: Environmental Information Processing > Signal transduction

Two-component signal transduction systems enable bacteria to sense, respond, and adapt to changes in their environment or in their intracellular state. Each two-component system consists of a sensor protein-histidine kinase (HK) and a response regulator (RR). In the prototypical two-component pathway, the sensor HK phosphorylates its own conserved His residue in response to a signal(s) in the environment. Subsequently, the phosphoryl group of HK is transferred onto a specific Asp residue on the RR. The activated RR can then effect changes in cellular physiology, often by regulating gene expression. Two-component pathways thus often enable cells to sense and respond to stimuli by inducing changes in transcription.

Interactions and regulation (reference wiring, genes placed by orthology)
Key: -> activation, -| inhibition, => induced expression, =| repressed expression, --- binding, -+- dissociation, ..> indirect effect, -/- lost interaction, ... state change.
AM609_08180 [desK]/AM609_08210 [desK] -> AM609_08185 [desR]/AM609_08215 [desR]/AM609_14380 [desR] (phosphorylation)
CO is linked to AM609_04750 [devS] (relation type not given)
AM609_04750 [devS] -> AM609_04745 [devR] (phosphorylation)
Nitric oxide is linked to AM609_04750 [devS] (relation type not given)
AM609_09915 [mtrB] -> AM609_09920 [mtrA] (phosphorylation)
AM609_09920 [mtrA] => AM609_14205 [dnaA]

Genes
AM609_15295: hypothetical protein [K07776]
AM609_08030: tripartite tricarboxylate transporter TctA family protein [K07793]
AM609_10550: hypothetical protein [K08372; EC 3.4.21.-]
AM609_09915: histidine kinase [K07654; EC 2.7.13.3]
AM609_09920: transcriptional regulator [K07670]
AM609_14205: chromosomal replication initiator protein DnaA [K02313]
AM609_11625: hypothetical protein [K14205; EC 2.3.2.3]
AM609_13875: peptidase S8 [K20486; EC 3.4.21.-]
AM609_08255: bacitracin ABC transporter ATP-binding protein [K20490]
AM609_08260: hypothetical protein [K20491]
AM609_03240: malate dehydrogenase [K00027; EC 1.1.1.38]
AM609_13120: malate oxidoreductase [K00027; EC 1.1.1.38]
narY (AM609_09745): nitrate reductase [K00371; EC 1.7.5.1, 1.7.99.-]
AM609_09755: nitrate reductase [K00374; EC 1.7.5.1, 1.7.99.-]
AM609_09750: nitrate reductase [K00373]
AM609_08180: two component system sensor kinase [K07778; EC 2.7.13.3]
AM609_08210: histidine kinase [K07778; EC 2.7.13.3]
AM609_08185: MerR family transcriptional regulator [K07693]
AM609_08215: MerR family transcriptional regulator [K07693]
AM609_14380: hypothetical protein [K07693]
AM609_04750: histidine kinase [K07682; EC 2.7.13.3]
AM609_04745: LuxR family transcriptional regulator [K07695]
AM609_03075: hypothetical protein [K02651]
AM609_13755: hypothetical protein [K02651]
AM609_03060: pilus assembly protein CpaF [K02283; EC 7.4.2.8]
AM609_12805: helicase [K02283; EC 7.4.2.8]
AM609_13770: type II secretion system protein E [K02283; EC 7.4.2.8]
AM609_03065: type II secretion system protein F [K12510]
AM609_12800: hypothetical protein [K12510]
AM609_13765: type II secretion system protein [K12510]
AM609_03070: type II secretion protein F [K12511]
AM609_13760: type II secretion protein F [K12511]
AM609_07345: glutamine synthetase [K01915; EC 6.3.1.2]
AM609_07390: glutamine synthetase [K01915; EC 6.3.1.2]
AM609_12855: Crp/Fnr family transcriptional regulator [K10914]
AM609_04770: cytochrome BD ubiquinol oxidase subunit I [K00425; EC 7.1.1.7]
AM609_04765: cytochrome
